One subsystem of Idiomarina loihiensis L2TR SEED model (ModelSEED/ProjectNotebooks), a genome-scale metabolic model of Idiomarina loihiensis L2TR: 9 reactions and 7 genes.

- ATP + beta-Alanine + Pantoate => PPi + AMP + PAN in the cytosol. (R)-Pantoate:beta-alanine ligase (AMP-forming) (EC 6.3.2.1), encoded by peg.2242.
- ATP + PAN <=> ADP + 4-phosphopantothenate in the cytosol. ATP:pantothenate 4'-phosphotransferase (EC 2.7.1.33), encoded by peg.1076.
- ATP + L-Cysteine + 4-phosphopantothenate => PPi + AMP + (R)-4'-Phosphopantothenoyl-L-cysteine in the cytosol. (R)-4'-Phosphopantothenate:L-cysteine ligase (EC 6.3.2.5), encoded by peg.82.
- H+ + (R)-4'-Phosphopantothenoyl-L-cysteine => CO2 + Phosphopantetheine in the cytosol. N-[(R)-4'-Phosphopantothenoyl]-L-cysteine carboxy-lyase (EC 4.1.1.36), encoded by peg.82.
- ATP + Phosphopantetheine <=> PPi + Dephospho-CoA in the cytosol. ATP:pantetheine-4'-phosphate adenylyltransferase (EC 2.7.7.3), encoded by peg.260.
- ATP + Dephospho-CoA => ADP + CoA in the cytosol. ATP:dephospho-CoA 3'-phosphotransferase (EC 2.7.1.24), encoded by peg.533.
- CTP + L-Cysteine + 4-phosphopantothenate => PPi + CMP + (R)-4'-Phosphopantothenoyl-L-cysteine in the cytosol. phosphopantothenate-cysteine ligase (EC 6.3.2.5), encoded by peg.82.
- H2O + 3-Methyl-2-oxobutanoate + 5-10-Methylenetetrahydrofolate <=> Tetrahydrofolate + 2-Dehydropantoate in the cytosol. 5,10-Methylenetetrahydrofolate:3-methyl-2-oxobutanoate (EC 2.1.2.11), encoded by peg.2241.
- NADP + Pantoate <=> NADPH + H+ + 2-Dehydropantoate in the cytosol. (R)-Pantoate:NADP+ 2-oxidoreductase (EC 1.1.1.169), encoded by peg.1820.

Subsystem: Coenzyme A Biosynthesis